Fatty acid synthesis in Sarcina nov ERR1022347
Subsystem of AGORA2 Sarcina nov ERR1022347, a genome-scale metabolic model of Sarcina nov ERR1022347, version 2.01. It holds 87 reactions and 9 genes.

1. 3-oxoacyl-[acyl-carrier-protein] synthase (n-C10:0), EC 2.3.1.41
   H+ + Malonyl-[acyl-carrier protein] + Octanoyl-ACP (n-C8:0ACP) -> 3-Oxodecanoyl-[acyl-carrier protein] + acyl carrier protein + CO2  (cytosol)
   Genes: ERR1022347.contigs.RAST.CDS.2262 and ERR1022347.contigs.RAST.CDS.2259

2. 3-oxoacyl-[acyl-carrier-protein] reductase (n-C10:0), EC 1.1.1.100
   3-Oxodecanoyl-[acyl-carrier protein] + H+ + NADPH <-> (R)-3-Hydroxydecanoyl-[acyl-carrier protein] + NADP+  (cytosol)
   Genes: ERR1022347.contigs.RAST.CDS.1441 or ERR1022347.contigs.RAST.CDS.2432 or ERR1022347.contigs.RAST.CDS.2260 or ERR1022347.contigs.RAST.CDS.55

3. 10-methyl-undecanoyl-ACPmalonyl-[acyl-carrier-protein] C-acyltransferase (decarboxylating), EC 2.3.1.41
   10-methyl-undecanoyl-ACP + H+ + Malonyl-[acyl-carrier protein] -> 12-methyl-3-oxo-tridecanoyl-ACP + acyl carrier protein + CO2  (cytosol)
   Genes: ERR1022347.contigs.RAST.CDS.2259 and ERR1022347.contigs.RAST.CDS.2262

4. 12-methyl-3-oxo-tridecanoyl-ACPNADP+ oxidoreductase, EC 1.1.1.100
   12-methyl-3-oxo-tridecanoyl-ACP + H+ + NADPH <-> 12-methyl-3-hydroxy-tridecanoyl-ACP + NADP+  (cytosol)
   Genes: ERR1022347.contigs.RAST.CDS.2260 or ERR1022347.contigs.RAST.CDS.55 or ERR1022347.contigs.RAST.CDS.1441 or ERR1022347.contigs.RAST.CDS.2432

5. 3-oxoacyl-[acyl-carrier-protein] synthase (n-C12:0), EC 2.3.1.41
   Decanoyl-ACP (n-C10:0ACP) + H+ + Malonyl-[acyl-carrier protein] -> 3-Oxododecanoyl-[acyl-carrier protein] + acyl carrier protein + CO2  (cytosol)
   Genes: ERR1022347.contigs.RAST.CDS.2259 and ERR1022347.contigs.RAST.CDS.2262

6. 3-oxoacyl-[acyl-carrier-protein] reductase (n-C12:0), EC 1.1.1.100
   3-Oxododecanoyl-[acyl-carrier protein] + H+ + NADPH <-> (R)-3-Hydroxydodecanoyl-[acyl-carrier protein] + NADP+  (cytosol)
   Genes: ERR1022347.contigs.RAST.CDS.1441 or ERR1022347.contigs.RAST.CDS.2432 or ERR1022347.contigs.RAST.CDS.55 or ERR1022347.contigs.RAST.CDS.2260

7. 12-methyl-tridecanoyl-ACPmalonyl-[acyl-carrier-protein] C-acyltransferase (decarboxylating), EC 2.3.1.41
   12-methyl-tridecanoyl-ACP + H+ + Malonyl-[acyl-carrier protein] -> 14-methyl-3-oxo-pentadecanoyl-ACP + acyl carrier protein + CO2  (cytosol)
   Genes: ERR1022347.contigs.RAST.CDS.2259 and ERR1022347.contigs.RAST.CDS.2262

8. 14-methyl-3-oxo-pentadecanoyl-ACPNADP+ oxidoreductase, EC 1.1.1.100
   14-methyl-3-oxo-pentadecanoyl-ACP + H+ + NADPH <-> 14-methyl-3-hydroxy-pentadecanoyl-ACP + NADP+  (cytosol)
   Genes: ERR1022347.contigs.RAST.CDS.55 or ERR1022347.contigs.RAST.CDS.2260 or ERR1022347.contigs.RAST.CDS.2432 or ERR1022347.contigs.RAST.CDS.1441

9. 3-oxoacyl-[acyl-carrier-protein] synthase (n-C14:0), EC 2.3.1.41
   Dodecanoyl-ACP (n-C12:0ACP) + H+ + Malonyl-[acyl-carrier protein] -> 3-Oxotetradecanoyl-[acyl-carrier protein] + acyl carrier protein + CO2  (cytosol)
   Genes: ERR1022347.contigs.RAST.CDS.2262 and ERR1022347.contigs.RAST.CDS.2259

10. 3-oxoacyl-[acyl-carrier-protein] reductase (n-C14:0), EC 1.1.1.100
   3-Oxotetradecanoyl-[acyl-carrier protein] + H+ + NADPH <-> (R)-3-Hydroxytetradecanoyl-[acyl-carrier protein] + NADP+  (cytosol)
   Genes: ERR1022347.contigs.RAST.CDS.2260 or ERR1022347.contigs.RAST.CDS.55 or ERR1022347.contigs.RAST.CDS.2432 or ERR1022347.contigs.RAST.CDS.1441

11. 3-oxoacyl-[acyl-carrier-protein] synthase (n-C16:0), EC 2.3.1.41
   H+ + Malonyl-[acyl-carrier protein] + Myristoyl-ACP (n-C14:0ACP) -> 3-Oxohexadecanoyl-[acyl-carrier protein] + acyl carrier protein + CO2  (cytosol)
   Genes: ERR1022347.contigs.RAST.CDS.2262 and ERR1022347.contigs.RAST.CDS.2259

12. 3-oxoacyl-[acyl-carrier-protein] reductase (n-C16:0), EC 1.1.1.100
   3-Oxohexadecanoyl-[acyl-carrier protein] + H+ + NADPH <-> R-3-hydroxypalmitoyl-[acyl-carrier protein] + NADP+  (cytosol)
   Genes: ERR1022347.contigs.RAST.CDS.2432 or ERR1022347.contigs.RAST.CDS.1441 or ERR1022347.contigs.RAST.CDS.2260 or ERR1022347.contigs.RAST.CDS.55

13. 3-oxoacyl-[acyl-carrier-protein] synthase (n-C18:0), EC 2.3.1.41
   H+ + Malonyl-[acyl-carrier protein] + Palmitoyl-ACP (n-C16:0ACP) -> 3-Oxooctadecanoyl-[acyl-carrier protein] + acyl carrier protein + CO2  (cytosol)
   Genes: ERR1022347.contigs.RAST.CDS.2259 and ERR1022347.contigs.RAST.CDS.2262

14. 3-oxoacyl-[acyl-carrier-protein] reductase (n-C18:0), EC 1.1.1.100
   3-Oxooctadecanoyl-[acyl-carrier protein] + H+ + NADPH <-> (R)-3-Hydroxyoctadecanoyl-[acyl-carrier protein] + NADP+  (cytosol)
   Genes: ERR1022347.contigs.RAST.CDS.1441 or ERR1022347.contigs.RAST.CDS.2432 or ERR1022347.contigs.RAST.CDS.55 or ERR1022347.contigs.RAST.CDS.2260

15. 2-methylpropionyl-ACPmalonyl-[acyl-carrier-protein] C-acyltransferase (decarboxylating), EC 2.3.1.41
   2-methylpropionyl-ACP,isobutyryl-ACP + H+ + Malonyl-[acyl-carrier protein] -> 4-methyl-3-oxo-pentanoyl-ACP + acyl carrier protein + CO2  (cytosol)
   Genes: ERR1022347.contigs.RAST.CDS.2259 and ERR1022347.contigs.RAST.CDS.2262

16. 4-methyl-3-oxo-pentanoyl-ACPNADP+ oxidoreductase, EC 1.1.1.100
   4-methyl-3-oxo-pentanoyl-ACP + H+ + NADPH <-> 4-methyl-3-hydroxy-pentanoyl-ACP + NADP+  (cytosol)
   Genes: ERR1022347.contigs.RAST.CDS.2432 or ERR1022347.contigs.RAST.CDS.1441 or ERR1022347.contigs.RAST.CDS.55 or ERR1022347.contigs.RAST.CDS.2260

17. 3-methylbutanoyl-ACPmalonyl-[acyl-carrier-protein] C-acyltransferase (decarboxylating), EC 2.3.1.41
   3-methylbutanoyl-ACP,isovaleryl-ACP + H+ + Malonyl-[acyl-carrier protein] -> 5-methyl-3-oxo-hexanoyl-ACP + acyl carrier protein + CO2  (cytosol)
   Genes: ERR1022347.contigs.RAST.CDS.2259 and ERR1022347.contigs.RAST.CDS.2262

18. 5-methyl-3-oxo-hexanoyl-ACPNADP+ oxidoreductase, EC 1.1.1.100
   5-methyl-3-oxo-hexanoyl-ACP + H+ + NADPH <-> 5-methyl-3-hydroxy-hexanoyl-ACP + NADP+  (cytosol)
   Genes: ERR1022347.contigs.RAST.CDS.2260 or ERR1022347.contigs.RAST.CDS.55 or ERR1022347.contigs.RAST.CDS.1441 or ERR1022347.contigs.RAST.CDS.2432

19. 5-methyl-3-hydroxy-hexanoyl-ACP hydro-lyase, EC 4.2.1.59
   5-methyl-3-hydroxy-hexanoyl-ACP -> 5-methyl-trans-hex-2-enoyl-ACP + H2O  (cytosol)

20. 5-methyl-trans-hex-2-enoyl-ACPNAD+ oxidoreductase (A-specific), EC 1.3.1.9
   5-methyl-trans-hex-2-enoyl-ACP + H+ + NADH -> 5-methyl-hexanoyl-ACP + NAD+  (cytosol)

21. 5-methyl-hexanoyl-ACPmalonyl-[acyl-carrier-protein] C-acyltransferase (decarboxylating), EC 2.3.1.41
   5-methyl-hexanoyl-ACP + H+ + Malonyl-[acyl-carrier protein] -> 7-methyl-3-oxo-octanoyl-ACP + acyl carrier protein + CO2  (cytosol)
   Genes: ERR1022347.contigs.RAST.CDS.2259 and ERR1022347.contigs.RAST.CDS.2262

22. 7-methyl-3-oxo-octanoyl-ACPNADP+ oxidoreductase, EC 1.1.1.100
   7-methyl-3-oxo-octanoyl-ACP + H+ + NADPH <-> 7-methyl-3-hydroxy-octanoyl-ACP + NADP+  (cytosol)
   Genes: ERR1022347.contigs.RAST.CDS.2260 or ERR1022347.contigs.RAST.CDS.55 or ERR1022347.contigs.RAST.CDS.2432 or ERR1022347.contigs.RAST.CDS.1441

23. 7-methyl-3-hydroxy-octanoyl-ACP hydro-lyase, EC 4.2.1.59
   7-methyl-3-hydroxy-octanoyl-ACP -> 7-methyl-trans-oct-2-enoyl-ACP + H2O  (cytosol)

24. 7-methyl-trans-oct-2-enoyl-ACPNAD+ oxidoreductase (A-specific), EC 1.3.1.9
   7-methyl-trans-oct-2-enoyl-ACP + H+ + NADH -> 7-methyl-octanoyl-ACP + NAD+  (cytosol)

25. 7-methyl-octanoyl-ACPmalonyl-[acyl-carrier-protein] C-acyltransferase (decarboxylating), EC 2.3.1.41
   7-methyl-octanoyl-ACP + H+ + Malonyl-[acyl-carrier protein] -> 9-methyl-3-oxo-decanoyl-ACP + acyl carrier protein + CO2  (cytosol)
   Genes: ERR1022347.contigs.RAST.CDS.2259 and ERR1022347.contigs.RAST.CDS.2262

26. 9-methyl-3-oxo-decanoyl-ACPNADP+ oxidoreductase, EC 1.1.1.100
   9-methyl-3-oxo-decanoyl-ACP + H+ + NADPH <-> 9-methyl-3-hydroxy-decanoyl-ACP + NADP+  (cytosol)
   Genes: ERR1022347.contigs.RAST.CDS.2432 or ERR1022347.contigs.RAST.CDS.1441 or ERR1022347.contigs.RAST.CDS.2260 or ERR1022347.contigs.RAST.CDS.55

27. 9-methyl-3-hydroxy-decanoyl-ACP hydro-lyase, EC 4.2.1.59
   9-methyl-3-hydroxy-decanoyl-ACP -> 9-methyl-trans-dec-2-enoyl-ACP + H2O  (cytosol)

28. 9-methyl-trans-dec-2-enoyl-ACPNAD+ oxidoreductase (A-specific), EC 1.3.1.9
   9-methyl-trans-dec-2-enoyl-ACP + H+ + NADH -> 9-methyl-decanoyl-ACP + NAD+  (cytosol)

29. 9-methyl-decanoyl-ACPmalonyl-[acyl-carrier-protein] C-acyltransferase (decarboxylating), EC 2.3.1.41
   9-methyl-decanoyl-ACP + H+ + Malonyl-[acyl-carrier protein] -> 11-methyl-3-oxo-dodecanoyl-ACP + acyl carrier protein + CO2  (cytosol)
   Genes: ERR1022347.contigs.RAST.CDS.2262 and ERR1022347.contigs.RAST.CDS.2259

30. 11-methyl-3-oxo-dodecanoyl-ACPNADP+ oxidoreductase, EC 1.1.1.100
   11-methyl-3-oxo-dodecanoyl-ACP + H+ + NADPH <-> 11-methyl-3-hydroxy-dodecanoyl-ACP + NADP+  (cytosol)
   Genes: ERR1022347.contigs.RAST.CDS.2432 or ERR1022347.contigs.RAST.CDS.1441 or ERR1022347.contigs.RAST.CDS.55 or ERR1022347.contigs.RAST.CDS.2260

31. 11-methyl-3-hydroxy-dodecanoyl-ACP hydro-lyase, EC 4.2.1.59
   11-methyl-3-hydroxy-dodecanoyl-ACP -> 11-methyl-trans-dodec-2-enoyl-ACP + H2O  (cytosol)

32. 11-methyl-trans-dodec-2-enoyl-ACPNAD+ oxidoreductase (A-specific), EC 1.3.1.9
   11-methyl-trans-dodec-2-enoyl-ACP + H+ + NADH -> 11-methyl-dodecanoyl-ACP + NAD+  (cytosol)

33. 11-methyl-dodecanoyl-ACPmalonyl-[acyl-carrier-protein] C-acyltransferase (decarboxylating), EC 2.3.1.41
   11-methyl-dodecanoyl-ACP + H+ + Malonyl-[acyl-carrier protein] -> 13-methyl-3-oxo-tetra-decanoyl-ACP + acyl carrier protein + CO2  (cytosol)
   Genes: ERR1022347.contigs.RAST.CDS.2259 and ERR1022347.contigs.RAST.CDS.2262

34. 13-methyl-3-oxo-tetra-decanoyl-ACPNADP+ oxidoreductase, EC 1.1.1.100
   13-methyl-3-oxo-tetra-decanoyl-ACP + H+ + NADPH <-> 13-methyl-3-hydroxy-tetra-decanoyl-ACP + NADP+  (cytosol)
   Genes: ERR1022347.contigs.RAST.CDS.1441 or ERR1022347.contigs.RAST.CDS.2432 or ERR1022347.contigs.RAST.CDS.55 or ERR1022347.contigs.RAST.CDS.2260

35. 13-methyl-3-hydroxy-tetra-decanoyl-ACP hydro-lyase, EC 4.2.1.59
   13-methyl-3-hydroxy-tetra-decanoyl-ACP -> 13-methyl-trans-tetra-dec-2-enoyl-ACP + H2O  (cytosol)

36. 13-methyl-trans-tetra-dec-2-enoyl-ACPNAD+ oxidoreductase (A-specific), EC 1.3.1.9
   13-methyl-trans-tetra-dec-2-enoyl-ACP + H+ + NADH -> 13-methyl-tetra-decanoyl-ACP + NAD+  (cytosol)

37. 13-methyl-tetra-decanoyl-ACPmalonyl-[acyl-carrier-protein] C-acyltransferase (decarboxylating), EC 2.3.1.41
   13-methyl-tetra-decanoyl-ACP + H+ + Malonyl-[acyl-carrier protein] -> 15-methyl-3-oxo-hexa-decanoyl-ACP + acyl carrier protein + CO2  (cytosol)
   Genes: ERR1022347.contigs.RAST.CDS.2259 and ERR1022347.contigs.RAST.CDS.2262

38. 15-methyl-3-oxo-hexa-decanoyl-ACPNADP+ oxidoreductase, EC 1.1.1.100
   15-methyl-3-oxo-hexa-decanoyl-ACP + H+ + NADPH <-> 15-methyl-3-hydroxy-hexa-decanoyl-ACP + NADP+  (cytosol)
   Genes: ERR1022347.contigs.RAST.CDS.2260 or ERR1022347.contigs.RAST.CDS.55 or ERR1022347.contigs.RAST.CDS.1441 or ERR1022347.contigs.RAST.CDS.2432

39. 15-methyl-3-hydroxy-hexa-decanoyl-ACP hydro-lyase, EC 4.2.1.59
   15-methyl-3-hydroxy-hexa-decanoyl-ACP -> 15-methyl-trans-hexa-dec-2-enoyl-ACP + H2O  (cytosol)

40. 15-methyl-trans-hexa-dec-2-enoyl-ACPNAD+ oxidoreductase (A-specific), EC 1.3.1.9
   15-methyl-trans-hexa-dec-2-enoyl-ACP + H+ + NADH -> 15-methyl-hexa-decanoyl-ACP + NAD+  (cytosol)

41. 4-methyl-3-oxo-hexanoyl-ACPmalonyl-[acyl-carrier-protein] C-acyltransferase (decarboxylating), EC 2.3.1.41
   2-methylbutanoyl-ACP,2-methylbutyryl-ACP + H+ + Malonyl-[acyl-carrier protein] -> 4-methyl-3-oxo-hexanoyl-ACP + acyl carrier protein + CO2  (cytosol)
   Genes: ERR1022347.contigs.RAST.CDS.2259 and ERR1022347.contigs.RAST.CDS.2262

42. 4-methyl-3-oxo-hexanoyl-ACPNADP+ oxidoreductase, EC 1.1.1.100
   4-methyl-3-oxo-hexanoyl-ACP + H+ + NADPH <-> 4-methyl-3-hydroxy-hexanoyl-ACP + NADP+  (cytosol)
   Genes: ERR1022347.contigs.RAST.CDS.55 or ERR1022347.contigs.RAST.CDS.2260 or ERR1022347.contigs.RAST.CDS.1441 or ERR1022347.contigs.RAST.CDS.2432

43. 4-methyl-3-hydroxy-hexanoyl-ACP hydro-lyase, EC 4.2.1.59
   4-methyl-3-hydroxy-hexanoyl-ACP -> 4-methyl-trans-hex-2-enoyl-ACP + H2O  (cytosol)

44. 4-methyl-trans-hex-2-enoyl-ACPNAD+ oxidoreductase (A-specific), EC 1.3.1.9
   4-methyl-trans-hex-2-enoyl-ACP + H+ + NADH -> 4-methyl-hexanoyl-ACP + NAD+  (cytosol)

45. 4-methyl-hexanoyl-ACPmalonyl-[acyl-carrier-protein] C-acyltransferase (decarboxylating), EC 2.3.1.41
   4-methyl-hexanoyl-ACP + H+ + Malonyl-[acyl-carrier protein] -> 6-methyl-3-oxo-octanoyl-ACP + acyl carrier protein + CO2  (cytosol)
   Genes: ERR1022347.contigs.RAST.CDS.2259 and ERR1022347.contigs.RAST.CDS.2262

46. 6-methyl-3-oxo-octanoyl-ACPNADP+ oxidoreductase, EC 1.1.1.100
   6-methyl-3-oxo-octanoyl-ACP + H+ + NADPH <-> 6-methyl-3-hydroxy-octanoyl-ACP + NADP+  (cytosol)
   Genes: ERR1022347.contigs.RAST.CDS.2432 or ERR1022347.contigs.RAST.CDS.1441 or ERR1022347.contigs.RAST.CDS.55 or ERR1022347.contigs.RAST.CDS.2260

47. 6-methyl-3-hydroxy-octanoyl-ACP hydro-lyase, EC 4.2.1.59
   6-methyl-3-hydroxy-octanoyl-ACP -> 6-methyl-trans-oct-2-enoyl-ACP + H2O  (cytosol)

48. 6-methyl-trans-oct-2-enoyl-ACPNAD+ oxidoreductase (A-specific), EC 1.3.1.9
   6-methyl-trans-oct-2-enoyl-ACP + H+ + NADH -> 6-methyl-octanoyl-ACP + NAD+  (cytosol)

49. 6-methyl-octanoyl-ACPmalonyl-[acyl-carrier-protein] C-acyltransferase (decarboxylating), EC 2.3.1.41
   6-methyl-octanoyl-ACP + H+ + Malonyl-[acyl-carrier protein] -> 8-methyl-3-oxo-decanoyl-ACP + acyl carrier protein + CO2  (cytosol)
   Genes: ERR1022347.contigs.RAST.CDS.2262 and ERR1022347.contigs.RAST.CDS.2259

50. 8-methyl-3-oxo-decanoyl-ACPNADP+ oxidoreductase, EC 1.1.1.100
   8-methyl-3-oxo-decanoyl-ACP + H+ + NADPH <-> 8-methyl-3-hydroxy-decanoyl-ACP + NADP+  (cytosol)
   Genes: ERR1022347.contigs.RAST.CDS.2432 or ERR1022347.contigs.RAST.CDS.1441 or ERR1022347.contigs.RAST.CDS.55 or ERR1022347.contigs.RAST.CDS.2260

51. 8-methyl-3-hydroxy-decanoyl-ACP hydro-lyase, EC 4.2.1.59
   8-methyl-3-hydroxy-decanoyl-ACP -> 8-methyl-trans-dec-2-enoyl-ACP + H2O  (cytosol)

52. 8-methyl-trans-dec-2-enoyl-ACPNAD+ oxidoreductase (A-specific), EC 1.3.1.9
   8-methyl-trans-dec-2-enoyl-ACP + H+ + NADH -> 8-methyl-decanoyl-ACP + NAD+  (cytosol)

53. 8-methyl-decanoyl-ACPmalonyl-[acyl-carrier-protein] C-acyltransferase (decarboxylating), EC 2.3.1.41
   8-methyl-decanoyl-ACP + H+ + Malonyl-[acyl-carrier protein] -> 10-methyl-3-oxo-dodecanoyl-ACP + acyl carrier protein + CO2  (cytosol)
   Genes: ERR1022347.contigs.RAST.CDS.2259 and ERR1022347.contigs.RAST.CDS.2262

54. 10-methyl-3-oxo-dodecanoyl-ACPNADP+ oxidoreductase, EC 1.1.1.100
   10-methyl-3-oxo-dodecanoyl-ACP + H+ + NADPH <-> 10-methyl-3-hydroxy-dodecanoyl-ACP + NADP+  (cytosol)
   Genes: ERR1022347.contigs.RAST.CDS.2432 or ERR1022347.contigs.RAST.CDS.1441 or ERR1022347.contigs.RAST.CDS.2260 or ERR1022347.contigs.RAST.CDS.55

55. 10-methyl-3-hydroxy-dodecanoyl-ACP hydro-lyase, EC 4.2.1.59
   10-methyl-3-hydroxy-dodecanoyl-ACP -> 10-methyl-trans-dodec-2-enoyl-ACP + H2O  (cytosol)

56. 10-methyl-trans-dodec-2-enoyl-ACPNAD+ oxidoreductase (A-specific), EC 1.3.1.9
   10-methyl-trans-dodec-2-enoyl-ACP + H+ + NADH -> 10-methyl-dodecanoyl-ACP + NAD+  (cytosol)

57. 10-methyl-dodecanoyl-ACPmalonyl-[acyl-carrier-protein] C-acyltransferase (decarboxylating), EC 2.3.1.41
   10-methyl-dodecanoyl-ACP + H+ + Malonyl-[acyl-carrier protein] -> 12-methyl-3-oxo-tetra-decanoyl-ACP + acyl carrier protein + CO2  (cytosol)
   Genes: ERR1022347.contigs.RAST.CDS.2262 and ERR1022347.contigs.RAST.CDS.2259

58. 12-methyl-3-oxo-tetra-decanoyl-ACPNADP+ oxidoreductase, EC 1.1.1.100
   12-methyl-3-oxo-tetra-decanoyl-ACP + H+ + NADPH <-> 12-methyl-3-hydroxy-tetra-decanoyl-ACP + NADP+  (cytosol)
   Genes: ERR1022347.contigs.RAST.CDS.2260 or ERR1022347.contigs.RAST.CDS.55 or ERR1022347.contigs.RAST.CDS.2432 or ERR1022347.contigs.RAST.CDS.1441

59. 12-methyl-3-hydroxy-tetra-decanoyl-ACP hydro-lyase, EC 4.2.1.59
   12-methyl-3-hydroxy-tetra-decanoyl-ACP -> 12-methyl-trans-tetra-dec-2-enoyl-ACP + H2O  (cytosol)

60. 12-methyl-trans-tetra-dec-2-enoyl-ACPNAD+ oxidoreductase (A-specific), EC 1.3.1.9
   12-methyl-trans-tetra-dec-2-enoyl-ACP + H+ + NADH -> 12-methyl-tetra-decanoyl-ACP + NAD+  (cytosol)

61. 12-methyl-tetra-decanoyl-ACPmalonyl-[acyl-carrier-protein] C-acyltransferase (decarboxylating), EC 2.3.1.41
   12-methyl-tetra-decanoyl-ACP + H+ + Malonyl-[acyl-carrier protein] -> 14-methyl-3-oxo-hexa-decanoyl-ACP + acyl carrier protein + CO2  (cytosol)
   Genes: ERR1022347.contigs.RAST.CDS.2259 and ERR1022347.contigs.RAST.CDS.2262

62. 14-methyl-3-oxo-hexa-decanoyl-ACPNADP+ oxidoreductase, EC 1.1.1.100
   14-methyl-3-oxo-hexa-decanoyl-ACP + H+ + NADPH <-> 14-methyl-3-hydroxy-hexa-decanoyl-ACP + NADP+  (cytosol)
   Genes: ERR1022347.contigs.RAST.CDS.55 or ERR1022347.contigs.RAST.CDS.2260 or ERR1022347.contigs.RAST.CDS.2432 or ERR1022347.contigs.RAST.CDS.1441

63. 14-methyl-3-hydroxy-hexa-decanoyl-ACP hydro-lyase, EC 4.2.1.59
   14-methyl-3-hydroxy-hexa-decanoyl-ACP -> 14-methyl-trans-hexa-dec-2-enoyl-ACP + H2O  (cytosol)

64. 14-methyl-trans-hexa-dec-2-enoyl-ACPNAD+ oxidoreductase (A-specific), EC 1.3.1.9
   14-methyl-trans-hexa-dec-2-enoyl-ACP + H+ + NADH -> 14-methyl-hexa-decanoyl-ACP + NAD+  (cytosol)

65. 4-methyl-pentanoyl-ACPmalonyl-[acyl-carrier-protein] C-acyltransferase (decarboxylating), EC 2.3.1.41
   4-methyl-pentanoyl-ACP + H+ + Malonyl-[acyl-carrier protein] -> 6-methyl-3-oxo-heptanoyl-ACP + acyl carrier protein + CO2  (cytosol)
   Genes: ERR1022347.contigs.RAST.CDS.2262 and ERR1022347.contigs.RAST.CDS.2259

66. 6-methyl-3-oxo-heptanoyl-ACPNADP+ oxidoreductase, EC 1.1.1.100
   6-methyl-3-oxo-heptanoyl-ACP + H+ + NADPH <-> 6-methyl-3-hydroxy-heptanoyl-ACP + NADP+  (cytosol)
   Genes: ERR1022347.contigs.RAST.CDS.55 or ERR1022347.contigs.RAST.CDS.2260 or ERR1022347.contigs.RAST.CDS.1441 or ERR1022347.contigs.RAST.CDS.2432

67. 3-oxoacyl-[acyl-carrier-protein] synthase (n-C6:0), EC 2.3.1.41
   Butyryl-ACP (n-C4:0ACP) + H+ + Malonyl-[acyl-carrier protein] -> 3-Oxohexanoyl-[acyl-carrier protein] + acyl carrier protein + CO2  (cytosol)
   Genes: ERR1022347.contigs.RAST.CDS.2262 and ERR1022347.contigs.RAST.CDS.2259

68. 3-oxoacyl-[acyl-carrier-protein] reductase (n-C6:0), EC 1.1.1.100
   3-Oxohexanoyl-[acyl-carrier protein] + H+ + NADPH <-> (R)-3-Hydroxyhexanoyl-[acyl-carrier protein] + NADP+  (cytosol)
   Genes: ERR1022347.contigs.RAST.CDS.2260 or ERR1022347.contigs.RAST.CDS.55 or ERR1022347.contigs.RAST.CDS.1441 or ERR1022347.contigs.RAST.CDS.2432

69. 6-methyl-heptanoyl-ACPmalonyl-[acyl-carrier-protein] C-acyltransferase (decarboxylating), EC 2.3.1.41
   6-methyl-heptanoyl-ACP + H+ + Malonyl-[acyl-carrier protein] -> 8-methyl-3-oxo-nonanoyl-ACP + acyl carrier protein + CO2  (cytosol)
   Genes: ERR1022347.contigs.RAST.CDS.2262 and ERR1022347.contigs.RAST.CDS.2259

70. 8-methyl-3-oxo-nonanoyl-ACPNADP+ oxidoreductase, EC 1.1.1.100
   8-methyl-3-oxo-nonanoyl-ACP + H+ + NADPH <-> 8-methyl-3-hydroxy-nonanoyl-ACP + NADP+  (cytosol)
   Genes: ERR1022347.contigs.RAST.CDS.55 or ERR1022347.contigs.RAST.CDS.2260 or ERR1022347.contigs.RAST.CDS.1441 or ERR1022347.contigs.RAST.CDS.2432

71. 3-oxoacyl-[acyl-carrier-protein] synthase (n-C8:0), EC 2.3.1.41
   H+ + Hexanoyl-ACP (n-C6:0ACP) + Malonyl-[acyl-carrier protein] -> 3-Oxooctanoyl-[acyl-carrier protein] + acyl carrier protein + CO2  (cytosol)
   Genes: ERR1022347.contigs.RAST.CDS.2259 and ERR1022347.contigs.RAST.CDS.2262

72. 3-oxoacyl-[acyl-carrier-protein] reductase (n-C8:0), EC 1.1.1.100
   3-Oxooctanoyl-[acyl-carrier protein] + H+ + NADPH <-> (R)-3-Hydroxyoctanoyl-[acyl-carrier protein] + NADP+  (cytosol)
   Genes: ERR1022347.contigs.RAST.CDS.55 or ERR1022347.contigs.RAST.CDS.2260 or ERR1022347.contigs.RAST.CDS.1441 or ERR1022347.contigs.RAST.CDS.2432

73. 8-methyl-nonanoyl-ACPmalonyl-[acyl-carrier-protein] C-acyltransferase (decarboxylating), EC 2.3.1.41
   8-methyl-nonanoyl-ACP + H+ + Malonyl-[acyl-carrier protein] -> 10-methyl-3-oxo-undecanoyl-ACP + acyl carrier protein + CO2  (cytosol)
   Genes: ERR1022347.contigs.RAST.CDS.2262 and ERR1022347.contigs.RAST.CDS.2259

74. 10-methyl-3-oxo-undecanoyl-ACPNADP+ oxidoreductase, EC 1.1.1.100
   10-methyl-3-oxo-undecanoyl-ACP + H+ + NADPH <-> 10-methyl-3-hydroxy-undecanoyl-ACP + NADP+  (cytosol)
   Genes: ERR1022347.contigs.RAST.CDS.55 or ERR1022347.contigs.RAST.CDS.2260 or ERR1022347.contigs.RAST.CDS.1441 or ERR1022347.contigs.RAST.CDS.2432

75. 3-hydroxyacyl-CoA ((R)-3-hydroxybutanoyl-CoA), EC 4.2.1.55
   (R)-3-hydroxybutanoyl-CoA(4-) <-> crotonoyl-CoA(4-) + H2O  (cytosol)
   Genes: ERR1022347.contigs.RAST.CDS.709 or ERR1022347.contigs.RAST.CDS.382

76. 3-hydroxyacyl-CoA dehydrogenase (acetoacetyl-CoA), EC 1.1.1.35
   Acetoacetyl-CoA + H+ + NADH <-> (S)-3-hydroxybutanoyl-CoA(4-) + NAD+  (cytosol)
   Genes: ERR1022347.contigs.RAST.CDS.705 and unknown gene

77. 3-hydroxyacyl-CoA dehydrogenase (3-oxohexanoyl-CoA), EC 1.1.1.35
   3-Oxohexanoyl-CoA + H+ + NADH <-> (S)-3-Hydroxyhexanoyl-CoA + NAD+  (cytosol)
   Genes: unknown gene and ERR1022347.contigs.RAST.CDS.705

78. 3-hydroxyacyl-CoA dehydrogenase (3-oxooctanoyl-CoA), EC 1.1.1.35
   3-Oxooctanoyl-CoA + H+ + NADH <-> (S)-3-Hydroxyoctanoyl-CoA + NAD+  (cytosol)
   Genes: ERR1022347.contigs.RAST.CDS.705 and unknown gene

79. 3-hydroxyacyl-CoA dehydrogenase (3-oxodecanoyl-CoA), EC 1.1.1.35
   3-Oxodecanoyl-CoA + H+ + NADH <-> (S)-3-Hydroxydecanoyl-CoA + NAD+  (cytosol)
   Genes: ERR1022347.contigs.RAST.CDS.705 and unknown gene

80. 3-hydroxyacyl-CoA dehydrogenase (3-oxododecanoyl-CoA), EC 1.1.1.35
   3-Oxododecanoyl-CoA + H+ + NADH <-> (S)-3-Hydroxydodecanoyl-CoA + NAD+  (cytosol)
   Genes: unknown gene and ERR1022347.contigs.RAST.CDS.705

81. 3-hydroxyacyl-CoA dehydrogenase (3-oxotetradecanoyl-CoA), EC 1.1.1.35
   3-Oxotetradecanoyl-CoA + H+ + NADH <-> (S)-3-Hydroxytetradecanoyl-CoA + NAD+  (cytosol)
   Genes: unknown gene and ERR1022347.contigs.RAST.CDS.705

82. 3-hydroxyacyl-CoA dehydrogenase (3-oxohexadecanoyl-CoA), EC 1.1.1.35
   3-oxopalmitoyl-CoA(4-) + H+ + NADH <-> (S)-3-Hydroxyhexadecanoyl-CoA + NAD+  (cytosol)
   Genes: ERR1022347.contigs.RAST.CDS.705 and unknown gene

83. 3-hydroxyacyl-CoA dehydrogenase (2-Methylacetoacetyl-CoA), EC 1.1.1.35
   (2S,3S)-3-hydroxy-2-methylbutanoyl-CoA(4-) + NAD+ <-> 2-methylacetoacetyl-CoA(4-) + H+ + NADH  (cytosol)
   Genes: unknown gene and ERR1022347.contigs.RAST.CDS.705

84. 3-hydroxyadipyl-CoA dehydrogenase (NADH), EC 1.1.1.35
   (3S)-3-Hydroxyadipyl-CoA + NAD+ -> H+ + NADH + 3-Oxoadipyl-CoA  (cytosol)
   Genes: ERR1022347.contigs.RAST.CDS.705 and unknown gene

85. beta-ketoacyl-ACP synthase, EC 2.3.1.41
   Acetyl-ACP + H+ + Malonyl-[acyl-carrier protein] -> acyl carrier protein + Acetoacetyl-ACP + CO2  (cytosol)
   Genes: ERR1022347.contigs.RAST.CDS.2262 and ERR1022347.contigs.RAST.CDS.2259

86. 3-oxoacyl-[acyl-carrier-protein] reductase (n-C4:0), EC 1.1.1.100
   Acetoacetyl-ACP + H+ + NADPH <-> (3R)-3-Hydroxyacyl-[acyl-carrier protein] + NADP+  (cytosol)
   Genes: ERR1022347.contigs.RAST.CDS.2432 or ERR1022347.contigs.RAST.CDS.1441 or ERR1022347.contigs.RAST.CDS.2260 or ERR1022347.contigs.RAST.CDS.55

87. Fatty acid biosynthesis (n-C18:0)
   Acetoacetyl-ACP + 23 H+ + 7 Malonyl-[acyl-carrier protein] + 16 NADPH -> 7 acyl carrier protein + 7 CO2 + 8 H2O + 16 NADP+ + Octadecanoyl-ACP (n-C18:0ACP)  (cytosol)

Genes: ERR1022347.contigs.RAST.CDS.1441, ERR1022347.contigs.RAST.CDS.2432, ERR1022347.contigs.RAST.CDS.2260, ERR1022347.contigs.RAST.CDS.55, ERR1022347.contigs.RAST.CDS.2262, ERR1022347.contigs.RAST.CDS.2259, ERR1022347.contigs.RAST.CDS.709, ERR1022347.contigs.RAST.CDS.382, ERR1022347.contigs.RAST.CDS.705